One subsystem of Hyphomicrobium-nitrativorans (paromita98/RECONSTRUCTION-OF-GENOME-SCALE-METABOLIC-MODEL), a genome-scale metabolic model of Hyphomicrobium nitrativorans: 3 reactions and 3 genes.

1. L-Glutamine amidohydrolase, EC 3.5.1.38, 3.5.1.2
   H2O + L-Glutamine → NH3 + L-Glutamate  (cytosol)
   Genes: NC_022997_1_2424624_2425292

2. L-Glutamate:tRNA(Glu) ligase (AMP-forming), EC 6.1.1.17
   ATP + L-Glutamate + tRNA-Glu → H+ + AMP + PPi + L-Glutamyl-tRNA-Glu  (cytosol)
   Genes: NC_022997_1_1809901_1808555 or NC_022997_1_2334842_2336335

3. D-Glutamine amidohydrolase, EC 3.5.1.38, 3.5.1.2
   H2O + D-Glutamine → NH3 + D-Glutamate  (cytosol)
   Genes: NC_022997_1_2424624_2425292

Genes: NC_022997_1_2424624_2425292, NC_022997_1_1809901_1808555, NC_022997_1_2334842_2336335

Subsystem: glutaminyl-tRNAgln biosynthesis via transamidation